# Cardiolipin Biosynthesis CL(i-12:0/a-21:0/a-13:0/a-15:0)[rac] (SMP0423959)

Organism: Mus musculus
Category: Metabolite Pathway / Metabolic

## Description
Cardiolipin (CL) is an important component of the inner mitochondrial membrane where it constitutes about 20% of the total lipid composition. It is essential for the optimal function of numerous enzymes that are involved in mitochondrial energy metabolism (Wikipedia). Cardiolipin biosynthesis occurs mainly in the mitochondria, but there also exists an alternative synthesis route for CDP-diacylglycerol that takes place in the endoplasmic reticulum. This second route may supplement this pathway. All membrane-localized enzymes are coloured dark green in the image. First, dihydroxyacetone phosphate (or glycerone phosphate) from glycolysis is used by the cytosolic enzyme glycerol-3-phosphate dehydrogenase [NAD(+)] to synthesize sn-glycerol 3-phosphate. Second, the mitochondrial outer membrane enzyme glycerol-3-phosphate acyltransferase esterifies an acyl-group to the sn-1 position of sn-glycerol 3-phosphate to form 1-acyl-sn-glycerol 3-phosphate (lysophosphatidic acid or LPA). Third, the enzyme 1-acyl-sn-glycerol-3-phosphate acyltransferase converts LPA into phosphatidic acid (PA or 1,2-diacyl-sn-glycerol 3-phosphate) by esterifying an acyl-group to the sn-2 position of the glycerol backbone. PA is then transferred to the inner mitochondrial membrane to continue cardiolipin synthesis. Fourth, magnesium-dependent phosphatidate cytidylyltransferase catalyzes the conversion of PA into CDP-diacylglycerol. Fifth, CDP-diacylglycerol--glycerol-3-phosphate 3-phosphatidyltransferase synthesizes phosphatidylglycerophosphate (PGP). Sixth, phosphatidylglycerophosphatase and protein-tyrosine phosphatase dephosphorylates PGP to form phosphatidylglycerol (PG). Last, cardiolipin synthase catalyzes the synthesis of cardiolipin by transferring a phosphatidyl group from a second CDP-diacylglycerol to PG. It requires a divalent metal cation cofactor.

## Reactions among these elements
1. Dihydroxyacetone phosphate + NADH => Glycerol 3-phosphate + NAD; catalysed by Glycerol-3-phosphate dehydrogenase [NAD(+)], cytoplasmic (Gpd1)
2. Isododecanoyl-CoA + Glycerol 3-phosphate => Coenzyme A + LysoPA(i-12:0/0:0); catalysed by Glycerol-3-phosphate acyltransferase
3. LysoPA(i-12:0/0:0) + Anteisoheneicosanoyl-CoA => PA(i-12:0/a-21:0) + Coenzyme A; catalysed by 1-Acyl-sn-glycerol-3-phosphate acyltransferase epsilon
4. Cytidine triphosphate + PA(i-12:0/a-21:0) => Pyrophosphate + CDP-DG(i-12:0/a-21:0); catalysed by Phosphatidate cytidylyltransferase 2
5. CDP-DG(i-12:0/a-21:0) + Glycerol 3-phosphate => PGP(i-12:0/a-21:0) + Cytidine monophosphate; catalysed by CDP-diacylglycerol--glycerol-3-phosphate 3-phosphatidyltransferase, mitochondrial

## Proteins
Glycerol-3-phosphate dehydrogenase [NAD(+)], cytoplasmic (Gpd1, P13707); Glycerol-3-phosphate dehydrogenase [NAD(+)], cytoplasmic (Gpd1, Q5DTS5); 1-Acyl-sn-glycerol-3-phosphate acyltransferase epsilon (Agpat5, Q9D1E8); 1-acyl-sn-glycerol-3-phosphate acyltransferase epsilon (Agpat5, Q8CGN6); Phosphatidate cytidylyltransferase 2 (Cds2, Q99L43); Phosphatidate cytidylyltransferase 2 (Cds2, Q6NSU1); CDP-diacylglycerol--glycerol-3-phosphate 3-phosphatidyltransferase, mitochondrial (Pgs1, Q8BHF7); CDP-diacylglycerol--glycerol-3-phosphate 3-phosphatidyltransferase, mitochondrial (Pgs1, Q8R4R7); Phosphatidylglycerophosphatase and protein-tyrosine phosphatase 1 (Ptpmt1, Q66GT5); Phosphatidylglycerophosphatase and protein-tyrosine phosphatase 1 (Ptpmt1, Q9D622); Glycerol-3-phosphate acyltransferase; Cardiolipin synthase

## Genes in the diagram
Gpam, Crls1

## Metabolites
Anteisoheneicosanoyl-CoA; CDP-DG(a-13:0/a-15:0); CDP-DG(i-12:0/a-21:0); Coenzyme A; Cytidine monophosphate; Cytidine triphosphate; Dihydroxyacetone phosphate; Glycerol 3-phosphate; Hydrogen Ion; Isododecanoyl-CoA; LysoPA(i-12:0/0:0); NAD; NADH; PA(i-12:0/a-21:0); PG(16:0/16:0); PGP(i-12:0/a-21:0); Phosphate; Pyrophosphate; Water

## References
PMID 3027100, PMID 3755721, PMID 3015943, PMID 1721057, PMID 16682971, PMID 16141072